AGORA 1.03 Escherichia sp. 4_1_40B: Glutathione metabolism
Organism: Escherichia sp. 4_1_40B
8 reactions and 14 genes.

1. (5-Glutamyl)-peptide:amino-acid 5-glutamyltransferase
   L-3-Cyanoalanine + L-glutamate(1-) + proton ⇌ gamma-Glutamyl-beta-cyanoalanine + Water  (cytosol)
   Genes: 457401.3.peg.28 or 457401.3.peg.4258

2. (5-Glutamyl)-peptide:amino-acid 5-glutamyltransferase
   L-3-Cyanoalanine + L-glutamate(1-) + 2 proton → gamma-Glutamyl-3-aminopropiononitrile + carbon dioxide + Water  (cytosol)
   Genes: 457401.3.peg.28 or 457401.3.peg.4258

3. Alanyl Aminopeptidase (Cys-Gly), EC 3.4.11.1, 3.4.11.2, 3.4.11.23
   L-cysteinylglycine + Water → L-cysteine + Glycine  (cytosol)
   Genes: 457401.3.peg.1262 or 457401.3.peg.1477 or 457401.3.peg.1690 or 457401.3.peg.1690 or 457401.3.peg.2412 or 457401.3.peg.3440 or 457401.3.peg.3672 or 457401.3.peg.3916 or 457401.3.peg.872

4. Gamma-Glutamylcysteine Synthetase, EC 6.3.2.2
   ATP + L-cysteine + L-glutamate(1-) → ADP + gamma-L-Glutamyl-L-cysteine + proton + hydrogenphosphate  (cytosol)
   Genes: 457401.3.peg.2854

5. Glutathione Synthetase, EC 6.3.2.3
   ATP + gamma-L-Glutamyl-L-cysteine + Glycine → ADP + Reduced glutathione + proton + hydrogenphosphate  (cytosol)
   Genes: 457401.3.peg.2590

6. Glutathione Peroxidase
   2 Reduced glutathione + Hydrogen peroxide → Oxidized glutathione + 2 Water  (cytosol)
   Genes: 457401.3.peg.349

7. glutathione disulfide reductase
   2 Reduced glutathione + Nicotinamide adenine dinucleotide phosphate ⇌ Oxidized glutathione + proton + Nicotinamide adenine dinucleotide phosphate - reduced  (cytosol)
   Genes: 457401.3.peg.4202

8. Gamma-glutamyltransferase
   L-cysteinylglycine + L-glutamate(1-) → Reduced glutathione + Water  (cytosol)
   Genes: 457401.3.peg.28 or 457401.3.peg.4258